One subsystem of Rhodosporidium toruloides-GEM_v1.3.0 (ranaabarghout/kinGEMs), a genome-scale metabolic model of Rhodotorula toruloides NP11: 31 reactions and 18 genes.
The model file names no subsystems; reactions are grouped by the subsystem or pathway that their identifiers have in BiGG, VMH, KEGG or MetaCyc, so a group may be only a fragment of its pathway.

reaction | equation | compartment | EC | gene rule | PMID
2-deoxy-D-arabino-heptulosonate 7-phosphate synthetase | D-erythrose 4-phosphate + H2O + phosphoenolpyruvate → 7-phospho-2-dehydro-3-deoxy-D-arabino-heptonic acid + phosphate | mitochondrion | 2.5.1.54 | RHTO_02272 or RHTO_03757 | -
3-deoxy-D-arabino-heptulosonate 7-phosphate synthetase | D-erythrose 4-phosphate + H2O + phosphoenolpyruvate → 7-phospho-2-dehydro-3-deoxy-D-arabino-heptonic acid + phosphate | cytoplasm | 2.5.1.54 | RHTO_02272 or RHTO_03757 | -
3-dehydroquinate synthase | 7-phospho-2-dehydro-3-deoxy-D-arabino-heptonic acid → 3-dehydroquinate + phosphate | cytoplasm | 1.1.1.25, 2.5.1.19, 2.7.1.71, 4.2.1.10, 4.2.3.4 | RHTO_01057 | -
3-dehydroquinate dehydratase | 3-dehydroquinate → 3-dehydroshikimate + H2O | cytoplasm | 1.1.1.25, 2.5.1.19, 2.7.1.71, 4.2.1.10, 4.2.3.4 | RHTO_01057 | -
shikimate dehydrogenase | 3-dehydroshikimate + H+ + NADPH → NADP(+) + shikimate | cytoplasm | 1.1.1.25, 2.5.1.19, 2.7.1.71, 4.2.1.10, 4.2.3.4 | RHTO_01057 | -
prephenate dehydrogenase (NADP) | NADP(+) + prephenate → 3-(4-hydroxyphenyl)pyruvate + CO2 + NADPH | cytoplasm | 1.3.1.13 | RHTO_05944 | -
tyrosine transaminase | 3-(4-hydroxyphenyl)pyruvate + L-glutamate → 2-oxoglutarate + L-tyrosine | cytoplasm | 2.6.1.39, 2.6.1.57 | RHTO_00143 or RHTO_07034 | -
aspartate transaminase | 2-oxoglutarate + L-aspartate → L-glutamate + oxaloacetate | cytoplasm | 2.6.1.1 | RHTO_00425 | -
2-aminoadipate transaminase | 2-oxoadipic acid + L-glutamate → 2-oxoglutarate + L-2-aminoadipate | cytoplasm | 2.6.1.39, 2.6.1.57, 2.6.1.7 | RHTO_07353 | -
L-erythro-4-hydroxyglutamate:2-oxoglutarate aminotransferase | 2-oxoglutarate + erythro-4-hydroxy-L-glutamic acid → 4-hydroxy-2-oxoglutarate + L-glutamate | cytoplasm | 2.6.1.1 | RHTO_00425 | -
histidinol-phosphate transaminase | 3-(imidazol-4-yl)-2-oxopropyl dihydrogen phosphate + L-glutamate → 2-oxoglutarate + L-histidinol phosphate | cytoplasm | 2.6.1.9 | RHTO_06254 | -
phenylalanine transaminase | 2-oxoglutarate + L-phenylalanine → keto-phenylpyruvate + L-glutamate | cytoplasm | 2.6.1.39, 2.6.1.57 | RHTO_00143 or RHTO_07034 | -
tryptophan transaminase | keto-phenylpyruvate + L-tryptophan → indole-3-pyruvate + L-phenylalanine | cytoplasm | 2.6.1.57, 2.6.1.7 | RHTO_07034 | -
phenylalanine transaminase | L-phenylalanine + pyruvate → keto-phenylpyruvate + L-alanine | cytoplasm | 2.6.1.57, 2.6.1.7 | RHTO_07034 | -
tyrosine transaminase | 3-(4-hydroxyphenyl)pyruvate + L-alanine → L-tyrosine + pyruvate | cytoplasm | 2.6.1.57, 2.6.1.7 | RHTO_07034 | -
tryptophan transaminase | 2-oxoglutarate + L-tryptophan → indole-3-pyruvate + L-glutamate | cytoplasm | 2.6.1.39, 2.6.1.57 | RHTO_00143 or RHTO_07034 | -
shikimate kinase | ATP + shikimate → 3-phosphoshikimic acid + ADP + H+ | cytoplasm | 1.1.1.25, 2.5.1.19, 2.7.1.71, 4.2.1.10, 4.2.3.4 | RHTO_01057 | -
3-phosphoshikimate 1-carboxyvinyltransferase | 3-phosphoshikimic acid + phosphoenolpyruvate → 5-O-(1-carboxyvinyl)-3-phosphoshikimic acid + phosphate | cytoplasm | 1.1.1.25, 2.5.1.19, 2.7.1.71, 4.2.1.10, 4.2.3.4 | RHTO_01057 | -
chorismate synthase | 5-O-(1-carboxyvinyl)-3-phosphoshikimic acid → chorismate + phosphate | cytoplasm | 4.2.3.5 | RHTO_05784 | -
anthranilate synthase | chorismate + L-glutamine → anthranilate + H+ + L-glutamate + pyruvate | cytoplasm | 4.1.3.27 | RHTO_02730 and RHTO_02564 | -
anthranilate phosphoribosyltransferase | anthranilate + PRPP → diphosphate + N-(5-phospho-beta-D-ribosyl)anthranilate | cytoplasm | 2.4.2.18 | RHTO_07763 | -
phosphoribosylanthranilate isomerase | N-(5-phospho-beta-D-ribosyl)anthranilate → 1-(2-carboxyphenylamino)-1-deoxy-D-ribulose 5-phosphate | cytoplasm | 5.3.1.24 | RHTO_02564 | -
indole-3-glycerol-phosphate synthase | 1-(2-carboxyphenylamino)-1-deoxy-D-ribulose 5-phosphate + H+ → 1-C-(indol-3-yl)glycerol 3-phosphate + CO2 + H2O | cytoplasm | 4.1.1.48, 4.1.3.27 | RHTO_02564 | -
tryptophan synthase (indoleglycerol phosphate) | 1-C-(indol-3-yl)glycerol 3-phosphate + L-serine → glyceraldehyde 3-phosphate + H2O + L-tryptophan | cytoplasm | 4.2.1.20 | RHTO_04213 or RHTO_04214 | -
chorismate mutase | chorismate → prephenate | cytoplasm | 5.4.99.5 | RHTO_03895 | -
prephenate dehydratase | H+ + prephenate → CO2 + H2O + keto-phenylpyruvate | cytoplasm | 4.2.1.51 | RHTO_03474 | -
aspartate transaminase | L-glutamate + oxaloacetate → 2-oxoglutarate + L-aspartate | mitochondrion | 2.6.1.1 | RHTO_01027 | -
L-erythro-4-hydroxyglutamate:2-oxoglutarate aminotransferase | 2-oxoglutarate + erythro-4-hydroxy-L-glutamic acid → 4-hydroxy-2-oxoglutarate + L-glutamate | mitochondrion | 2.6.1.1 | RHTO_01027 | -
aspartate transaminase | 2-oxoglutarate + L-aspartate → L-glutamate + oxaloacetate | peroxisome | 2.6.1.1 | RHTO_00425 | -
tyrosine transaminase | 3-(4-hydroxyphenyl)pyruvate + L-glutamate → 2-oxoglutarate + L-tyrosine | peroxisome | 2.6.1.1 | RHTO_00425 | -
L-erythro-4-hydroxyglutamate:2-oxoglutarate aminotransferase | 2-oxoglutarate + erythro-4-hydroxy-L-glutamic acid → 4-hydroxy-2-oxoglutarate + L-glutamate | peroxisome | 2.6.1.1 | RHTO_00425 | -

Subsystem: Phenylalanine, tyrosine and tryptophan biosynthesis